# Cardiolipin Biosynthesis CL(a-13:0/i-18:0/i-18:0/a-21:0) (SMP0047409, PW048315)

Organism: Homo sapiens
Category: Disease

## Description
Cardiolipin (CL) is an important component of the inner mitochondrial membrane where it constitutes about 20% of the total lipid composition. It is essential for the optimal function of numerous enzymes that are involved in mitochondrial energy metabolism. (Wikipedia) Cardiolipin biosynthesis occurs mainly in the mitochondria, but there also exists an alternative synthesis route for CDP-diacylglycerol that takes place in the endoplasmic reticulum. This second route may supplement this pathway. All membrane-localized enzymes are coloured dark green in the image. First, dihydroxyacetone phosphate (or glycerone phosphate) from glycolysis is used by the cytosolic enzyme glycerol-3-phosphate dehydrogenase [NAD(+)] to synthesize sn-glycerol 3-phosphate. Second, the mitochondrial outer membrane enzyme glycerol-3-phosphate acyltransferase esterifies an acyl-group to the sn-1 position of sn-glycerol 3-phosphate to form 1-acyl-sn-glycerol 3-phosphate (lysophosphatidic acid or LPA). Third, the enzyme 1-acyl-sn-glycerol-3-phosphate acyltransferase converts LPA into phosphatidic acid (PA or 1,2-diacyl-sn-glycerol 3-phosphate) by esterifying an acyl-group to the sn-2 position of the glycerol backbone. PA is then transferred to the inner mitochondrial membrane to continue cardiolipin synthesis. Fourth, magnesium-dependent phosphatidate cytidylyltransferase catalyzes the conversion of PA into CDP-diacylglycerol. Fifth, CDP-diacylglycerol--glycerol-3-phosphate 3-phosphatidyltransferase synthesizes phosphatidylglycerophosphate (PGP). Sixth, phosphatidylglycerophosphatase and protein-tyrosine phosphatase dephosphorylates PGP to form phosphatidylglycerol (PG). Last, cardiolipin synthase catalyzes the synthesis of cardiolipin by transferring a phosphatidyl group from a second CDP-diacylglycerol to PG. It requires a divalent metal cation cofactor. Newly synthesized cardiolipins undergo remodeling, a process carried out by the enzyme tafazzin. A mutated tafazzin gene disrupts this post-synthetic remodeling and causes Barth syndrome (BTHS), an X-linked human disease (PMID: 16973164). BTHS patients seem to lack acyl specificity and consequently, many potential cardiolipin species can exist (PMID: 16226238).

## Proteins
Phosphatidate cytidylyltransferase 2 (CDS2, O95674); Cardiolipin synthase (CRLS1, Q9UJA2); CDP-diacylglycerol--glycerol-3-phosphate 3-phosphatidyltransferase, mitochondrial (PGS1, Q32NB8); Glycerol-3-phosphate acyltransferase 1, mitochondrial (GPAM, Q9HCL2); Glycerol-3-phosphate dehydrogenase [NAD(+)], cytoplasmic (GPD1, P21695); Phosphatidylglycerophosphatase and protein-tyrosine phosphatase 1 (PTPMT1, Q8WUK0); 1-acyl-sn-glycerol-3-phosphate acyltransferase epsilon (AGPAT5, Q9NUQ2)

## Metabolites
Anteisotridecanoyl-CoA; CDP-DG(a-13:0/i-18:0); CDP-DG(i-18:0/a-21:0); CL(a-13:0/i-18:0/i-18:0/a-21:0); Coenzyme A; Cytidine monophosphate; Cytidine triphosphate; Dihydroxyacetone phosphate; Glycerol 3-phosphate; Hydrogen Ion; Isooctadecanoyl-CoA; LPA(a-13:0/0:0); NAD; NADH; PA(a-13:0/i-18:0); PG(a-13:0/i-18:0); PGP(a-13:0/i-18:0); Phosphate; Pyrophosphate; Water

## Steps
1. NADH + Dihydroxyacetone phosphate + Hydrogen Ion => NAD + Glycerol 3-phosphate; catalysed by Glycerol-3-phosphate dehydrogenase [NAD(+)], cytoplasmic (GPD1)
2. Anteisotridecanoyl-CoA + Glycerol 3-phosphate => Coenzyme A + LPA(a-13:0/0:0); catalysed by Glycerol-3-phosphate acyltransferase 1, mitochondrial (GPAM)
3. Isooctadecanoyl-CoA + LPA(a-13:0/0:0) => Coenzyme A + PA(a-13:0/i-18:0); catalysed by 1-acyl-sn-glycerol-3-phosphate acyltransferase epsilon (AGPAT5)
4. Cytidine triphosphate + PA(a-13:0/i-18:0) => CDP-DG(a-13:0/i-18:0) + Pyrophosphate; catalysed by Phosphatidate cytidylyltransferase 2 (CDS2); EC 2.7.7.41
5. CDP-DG(a-13:0/i-18:0) + Glycerol 3-phosphate => Cytidine monophosphate + PGP(a-13:0/i-18:0); catalysed by CDP-diacylglycerol--glycerol-3-phosphate 3-phosphatidyltransferase, mitochondrial (PGS1); EC 2.7.8.5
6. Water + PGP(a-13:0/i-18:0) => PG(a-13:0/i-18:0) + Phosphate; catalysed by Phosphatidylglycerophosphatase and protein-tyrosine phosphatase 1 (PTPMT1)
7. PG(a-13:0/i-18:0) + CDP-DG(i-18:0/a-21:0) => Cytidine monophosphate + CL(a-13:0/i-18:0/i-18:0/a-21:0); catalysed by Cardiolipin synthase (CRLS1)

## Linked pathways
Glycolysis via Dihydroxyacetone phosphate

## References
PMID 16678169, PMID 21173190, PMID 22409430, PMID 18238778, PMID 16460752, PMID 24549054, PMID 7772607, PMID 14702039, PMID 17974005